# One carbon pool by folate - Bradyrhizobium japonicum USDA 6
KEGG pathway bju00670
Organism: Bradyrhizobium japonicum USDA 6 (Prokaryotes > Bacteria > Alphaproteobacteria > Bradyrhizobium)
Projected from a reference pathway through KEGG orthologs, so not all of it need apply to this organism.
Only part of this genome's gene assignments is listed here.
Class: Metabolism > Metabolism of cofactors and vitamins

## Methionine degradation (module M00035, partly present)
1. L-Methionine => S-Adenosyl-L-methionine. Orthophosphate + Diphosphate + S-Adenosyl-L-methionine <=> ATP + L-Methionine + H2O (R00177, EC 2.5.1.6). Catalysed by S-adenosylmethionine synthetase: BJ6T_37580.
2. S-Adenosyl-L-methionine => S-Adenosyl-L-homocysteine. S-Adenosyl-L-methionine + DNA cytosine <=> S-Adenosyl-L-homocysteine + 5-Methylcytosine in DNA (R04858, EC 2.1.1.37). Catalysed by DNA (cytosine-5)-methyltransferase 1: BJ6T_82350.
3. S-Adenosyl-L-homocysteine => L-Homocysteine. S-Adenosyl-L-homocysteine + H2O <=> Adenosine + L-Homocysteine (R00192, EC 3.13.2.1). Catalysed by adenosylhomocysteinase: BJ6T_37590.
4. L-Serine + L-Homocysteine => L-Cystathionine. Reaction R01290.

## Further reactions
- Tetrahydrofolate <=> 5,10-Methylenetetrahydrofolate. 5,10-Methylenetetrahydrofolate + Glycine + H2O <=> Tetrahydrofolate + L-Serine (R00945, EC 2.1.2.1). Catalysed by glycine hydroxymethyltransferase: BJ6T_46770.
- 5-Methyltetrahydrofolate <=> Tetrahydrofolate. 5-Methyltetrahydrofolate + L-Homocysteine <=> Tetrahydrofolate + L-Methionine (R00946, EC 2.1.1.13). Catalysed by 5-methyltetrahydrofolate--homocysteine methyltransferase: BJ6T_84290.
- Tetrahydrofolate <=> 5,10-Methylenetetrahydrofolate. [Protein]-S8-aminomethyldihydrolipoyllysine + Tetrahydrofolate <=> Dihydrolipoylprotein + 5,10-Methylenetetrahydrofolate + Ammonia (R04125, EC 2.1.2.10). Catalysed by glycine cleavage system T protein (aminomethyltransferase): BJ6T_39840.
- 5,10-Methenyltetrahydrofolate => Folinic acid. Folinic acid <=> 5,10-Methenyltetrahydrofolate + H2O (R02300, EC 2.1.2.10). Catalysed by glycine cleavage system T protein (aminomethyltransferase): BJ6T_39840.
- 5,10-Methenyltetrahydrofolate => Tetrahydrofolate. 5'-Phosphoribosylglycinamide + 5,10-Methenyltetrahydrofolate + H2O <=> 5'-Phosphoribosyl-N-formylglycinamide + Tetrahydrofolate (R04326, EC 2.1.2.2). Catalysed by phosphoribosylglycinamide formyltransferase 1: BJ6T_56870.
- 10-Formyltetrahydrofolate => Tetrahydrofolate. 10-Formyltetrahydrofolate + H2O <=> Formate + Tetrahydrofolate (R00944, EC 3.5.1.10). Catalysed by formyltetrahydrofolate deformylase: BJ6T_37480.
- 10-Formyltetrahydrofolate <=> Tetrahydrofolate. 10-Formyltetrahydrofolate + 5'-Phosphoribosylglycinamide <=> Tetrahydrofolate + 5'-Phosphoribosyl-N-formylglycinamide (R04325, EC 2.1.2.2). Catalysed by phosphoribosylglycinamide formyltransferase 1: BJ6T_56870.
- 10-Formyltetrahydrofolate <=> Tetrahydrofolate. 10-Formyltetrahydrofolate + 1-(5'-Phosphoribosyl)-5-amino-4-imidazolecarboxamide <=> Tetrahydrofolate + 1-(5'-Phosphoribosyl)-5-formamido-4-imidazolecarboxamide (R04560, EC 2.1.2.3). Catalysed by phosphoribosylaminoimidazolecarboxamide formyltransferase / IMP cyclohydrolase: BJ6T_05500.

## Other genes on the map
- BJ6T_39820: glycine cleavage system protein P2 [K00281; EC 1.4.4.2]
- BJ6T_04180: dihydrolipoamide dehydrogenase [K00382; EC 1.8.1.4]
- BJ6T_49340: dihydrolipoamide dehydrogenase [K00382; EC 1.8.1.4]
- BJ6T_39830: glycine cleavage system component H [K02437]

## Modules complete in this genome
- Glycine cleavage system (M00621)
